# De Novo Triacylglycerol Biosynthesis TG(20:3(8Z,11Z,14Z)/22:1(13Z)/22:5(7Z,10Z,13Z,16Z,19Z)) (SMP0068008, PW069018)

Organism: Mus musculus
Category: Metabolic

## Steps
1. NADH + Dihydroxyacetone phosphate + Hydrogen Ion => NAD + Glycerol 3-phosphate; catalyst: Glycerol-3-phosphate dehydrogenase [NAD(+)], cytoplasmic (Gpd1)
2. Dihomo-gamma-Linolenoyl-CoA + Glycerol 3-phosphate => Coenzyme A + LPA(20:3(8Z,11Z,14Z)/0:0); catalyst: Glycerol-3-phosphate acyltransferase 1, mitochondrial (Gpam)
3. Transport: LPA(20:3(8Z,11Z,14Z)/0:0) [Mitochondrial Outer Membrane] => LPA(20:3(8Z,11Z,14Z)/0:0) [Endoplasmic Reticulum Membrane]
4. LPA(20:3(8Z,11Z,14Z)/0:0) + Erucoyl-CoA => Coenzyme A + PA(20:3(8Z,11Z,14Z)/22:1(13Z)); catalyst: 1-acyl-sn-glycerol-3-phosphate acyltransferase beta (Agpat2)
5. Water + PA(20:3(8Z,11Z,14Z)/22:1(13Z)) => DG(20:3(8Z,11Z,14Z)/22:1(13Z)/0:0) + Phosphate; catalyst: Phosphatidate phosphatase LPIN1 (Lpin1)
6. Clupanodonoyl-CoA + DG(20:3(8Z,11Z,14Z)/22:1(13Z)/0:0) => Coenzyme A + TG(20:3(8Z,11Z,14Z)/22:1(13Z)/22:5(7Z,10Z,13Z,16Z,19Z)); catalyst: Diacylglycerol O-acyltransferase 1 (Dgat1)

## Linked pathways
Glycolysis via Dihydroxyacetone phosphate

## Proteins
Diacylglycerol O-acyltransferase 1 (Dgat1, Q9Z2A7); Glycerol-3-phosphate acyltransferase 1, mitochondrial (Gpam, Q61586); Phosphatidate phosphatase LPIN1 (Lpin1, Q91ZP3); 1-acyl-sn-glycerol-3-phosphate acyltransferase beta (Agpat2, Q8K3K7); Glycerol-3-phosphate dehydrogenase [NAD(+)], cytoplasmic (Gpd1, P13707)

## Metabolites
Clupanodonoyl-CoA; Coenzyme A; DG(20:3(8Z,11Z,14Z)/22:1(13Z)/0:0); Dihomo-gamma-Linolenoyl-CoA; Dihydroxyacetone phosphate; Erucoyl-CoA; Glycerol 3-phosphate; Hydrogen Ion; LPA(20:3(8Z,11Z,14Z)/0:0); NAD; NADH; PA(20:3(8Z,11Z,14Z)/22:1(13Z)); Phosphate; TG(20:3(8Z,11Z,14Z)/22:1(13Z)/22:5(7Z,10Z,13Z,16Z,19Z)); Water

## Summary
A triglyceride (TG, triacylglycerol, TAG, or triacylglyceride) is an ester derived from glycerol and three fatty acids. Triglycerides are the main constituents of body fat in humans and other animals, as well as vegetable fat. They are also present in the blood to enable the bidirectional transference of adipose fat and blood glucose from the liver, and are a major component of human skin oils (Wikipedia). De novo biosynthesis of triglycerides is also known as the phosphatidic acid pathway, and it is mainly associated with the liver and adipose tissue. All membrane-localized enzymes are coloured dark green in the image. First, dihydroxyacetone phosphate (or glycerone phosphate) from glycolysis is used by the cytosolic enzyme glycerol-3-phosphate dehydrogenase [NAD(+)] to synthesize sn-glycerol 3-phosphate. Second, the mitochondrial outer membrane enzyme glycerol-3-phosphate acyltransferase esterifies an acyl-group to the sn-1 position of sn-glycerol 3-phosphate to form 1-acyl-sn-glycerol 3-phosphate (lysophosphatidic acid or LPA). The next three steps are localized to the endoplasmic reticulum membrane. The enzyme 1-acyl-sn-glycerol-3-phosphate acyltransferase converts LPA into phosphatidic acid (1,2-diacyl-sn-glycerol 3-phosphate) by esterifying an acyl-group to the sn-2 position of the glycerol backbone. Next, magnesium-dependent phosphatidate phosphatase catalyzes the conversion of phosphatidic acid into diacylglycerol. Last, the enzyme diacylglycerol O-acyltransferase synthesizes triacylglycerol from diacylglycerol and a fatty acyl-CoA.